A KEGG organism pathway
Organism: Cellulomonas sp. C5510 (Prokaryotes > Bacteria > Actinomycetota > Cellulomonas)
Derived from the reference map by orthology, which does not show that the pathway is active here.

## Reaction sequence 1
Step 1: UMP <=> UDP. ATP + UMP <=> ADP + UDP (R00158, EC 2.7.4.22). Catalysed by uridylate kinase: pyrH (K5O09_11915).
Step 2: UDP <=> UTP. ATP + UDP <=> ADP + UTP (R00156, EC 2.7.4.6). Catalysed by nucleoside-diphosphate kinase: ndk (K5O09_12040).
Step 3: UTP => CTP. ATP + UTP + Ammonia <=> ADP + Orthophosphate + CTP (R00571, EC 6.3.4.2). Catalysed by CTP synthase: K5O09_11040. Alternatively: ATP + UTP + L-Glutamine + H2O <=> ADP + Orthophosphate + CTP + L-Glutamate (R00573, EC 6.3.4.2). Catalysed by CTP synthase: K5O09_11040.
Step 4: CTP <=> CDP. ATP + CDP <=> ADP + CTP (R00570, EC 2.7.4.6). Catalysed by nucleoside-diphosphate kinase: ndk.

## Reaction sequence 2
Step 1: L-Aspartate => Iminoaspartate. L-Aspartate + Oxygen <=> Iminoaspartate + Hydrogen peroxide (R00481, EC 1.4.3.16). Catalysed by L-aspartate oxidase: K5O09_02325.
Step 2: Iminoaspartate => Quinolinate. Quinolinate + 2 H2O + Orthophosphate <=> Iminoaspartate + Glycerone phosphate (R04292, EC 2.5.1.72). Catalysed by quinolinate synthase: nadA (K5O09_08455).
Step 3: Quinolinate => Nicotinate D-ribonucleotide. Nicotinate D-ribonucleotide + Diphosphate + CO2 <=> Quinolinate + 5-Phospho-alpha-D-ribose 1-diphosphate (R03348, EC 2.4.2.19). Catalysed by nicotinate-nucleotide pyrophosphorylase (carboxylating): nadC (K5O09_02330).
Step 4: Nicotinate D-ribonucleotide => Deamino-NAD+. ATP + Nicotinate D-ribonucleotide <=> Diphosphate + Deamino-NAD+ (R03005, EC 2.7.7.18). Catalysed by nicotinate-nucleotide adenylyltransferase: nadD (K5O09_05800).
Step 5: Deamino-NAD+ => NAD+. ATP + Deamino-NAD+ + L-Glutamine + H2O <=> AMP + Diphosphate + NAD+ + L-Glutamate (R00257, EC 6.3.5.1). Catalysed by NAD+ synthase (glutamine-hydrolysing): K5O09_07580.

## Reaction sequence 3
Step 1: L-Valine <=> 3-Methyl-2-oxobutanoic acid. L-Valine + 2-Oxoglutarate <=> 3-Methyl-2-oxobutanoic acid + L-Glutamate (R01214, EC 2.6.1.42). Catalysed by branched-chain amino acid aminotransferase: K5O09_05255, K5O09_09550, K5O09_10380.
Step 2: 3-Methyl-2-oxobutanoic acid => 2-Dehydropantoate. 5,10-Methylenetetrahydrofolate + 3-Methyl-2-oxobutanoic acid + H2O <=> Tetrahydrofolate + 2-Dehydropantoate (R01226, EC 2.1.2.11). Catalysed by 3-methyl-2-oxobutanoate hydroxymethyltransferase: panB (K5O09_07575).
Step 3: 2-Dehydropantoate => (R)-Pantoate. (R)-Pantoate + NADP+ <=> 2-Dehydropantoate + NADPH + H+ (R02472, EC 1.1.1.169). Catalysed by 2-dehydropantoate 2-reductase: K5O09_12330.
Step 4: New starting compound: L-Aspartate => beta-Alanine. L-Aspartate <=> beta-Alanine + CO2 (R00489, EC 4.1.1.11). Catalysed by aspartate 1-decarboxylase: K5O09_02320.
Step 5: (R)-Pantoate + beta-Alanine => Pantothenate. ATP + (R)-Pantoate + beta-Alanine <=> AMP + Diphosphate + Pantothenate (R02473, EC 6.3.2.1). Catalysed by pantoate--beta-alanine ligase: panC (K5O09_02315).

## Reaction sequence 4
Step 1: Pantothenate => D-4'-Phosphopantothenate. ATP + Pantothenate <=> ADP + D-4'-Phosphopantothenate (R03018, EC 2.7.1.33). Catalysed by type I pantothenate kinase: coaA (K5O09_14720).
Step 2: D-4'-Phosphopantothenate => (R)-4'-Phosphopantothenoyl-L-cysteine. CTP + D-4'-Phosphopantothenate + L-Cysteine <=> CMP + Diphosphate + (R)-4'-Phosphopantothenoyl-L-cysteine (R04231, EC 6.3.2.5). Catalysed by phosphopantothenoylcysteine decarboxylase / phosphopantothenate---cysteine ligase: coaBC (K5O09_10020).
Step 3: (R)-4'-Phosphopantothenoyl-L-cysteine => Pantetheine 4'-phosphate. (R)-4'-Phosphopantothenoyl-L-cysteine <=> Pantetheine 4'-phosphate + CO2 (R03269, EC 4.1.1.36). Catalysed by phosphopantothenoylcysteine decarboxylase / phosphopantothenate---cysteine ligase: coaBC.
Step 4: Pantetheine 4'-phosphate => Dephospho-CoA. ATP + Pantetheine 4'-phosphate <=> Diphosphate + Dephospho-CoA (R03035, EC 2.7.7.3). Catalysed by pantetheine-phosphate adenylyltransferase: coaD (K5O09_05700).
Step 5: Dephospho-CoA => CoA. ATP + Dephospho-CoA <=> ADP + CoA (R00130, EC 2.7.1.24). Catalysed by dephospho-CoA kinase: coaE (K5O09_09200).

## Reaction sequence 5
Step 1: IMP => N6-(1,2-Dicarboxyethyl)-AMP. GTP + IMP + L-Aspartate <=> GDP + Orthophosphate + N6-(1,2-Dicarboxyethyl)-AMP (R01135, EC 6.3.4.4). Catalysed by adenylosuccinate synthase: K5O09_16100.
Step 2: N6-(1,2-Dicarboxyethyl)-AMP => AMP. N6-(1,2-Dicarboxyethyl)-AMP <=> Fumarate + AMP (R01083, EC 4.3.2.2). Catalysed by adenylosuccinate lyase: purB (K5O09_17865).
Step 3: AMP => ADP. ATP + AMP <=> 2 ADP (R00127, EC 2.7.4.3). Catalysed by adenylate kinase: K5O09_14820.
Step 4: ADP => ATP. ATP + NDP <=> ADP + Nucleoside triphosphate (R00331, EC 2.7.4.6). Catalysed by nucleoside-diphosphate kinase: ndk.

## Reaction sequence 6 (genes listed for only part of it)
Step 1: L-Glutamate => L-Glutamyl-tRNA(Glu). tRNA(Glu) + L-Glutamate + ATP <=> L-Glutamyl-tRNA(Glu) + Diphosphate + AMP (R05578, EC 6.1.1.17). Catalysed by glutamyl-tRNA synthetase: gltX (K5O09_05460).
Step 2: L-Glutamyl-tRNA(Glu) => (S)-4-Amino-5-oxopentanoate. L-Glutamyl-tRNA(Glu) + NADPH + H+ <=> (S)-4-Amino-5-oxopentanoate + tRNA(Glu) + NADP+ (R04109, EC 1.2.1.70). Catalysed by glutamyl-tRNA reductase: K5O09_17870.
Step 3: (S)-4-Amino-5-oxopentanoate => 5-Aminolevulinate. 5-Aminolevulinate <=> (S)-4-Amino-5-oxopentanoate (R02272, EC 5.4.3.8). Catalysed by glutamate-1-semialdehyde 2,1-aminomutase: hemL (K5O09_17900).
Step 4: 5-Aminolevulinate => Porphobilinogen. 2 5-Aminolevulinate <=> Porphobilinogen + 2 H2O (R00036, EC 4.2.1.24). Catalysed by porphobilinogen synthase: hemB (K5O09_17895).
Step 5: Porphobilinogen => Hydroxymethylbilane. 4 Porphobilinogen + H2O <=> Hydroxymethylbilane + 4 Ammonia (R00084, EC 2.5.1.61). Catalysed by hydroxymethylbilane synthase: hemC (K5O09_17885).
Step 6: Hydroxymethylbilane => Uroporphyrinogen III. Hydroxymethylbilane <=> Uroporphyrinogen III + H2O (R03165, EC 4.2.1.75). Catalysed by uroporphyrinogen III methyltransferase / synthase: K5O09_17890.
Step 7: Uroporphyrinogen III => Coproporphyrinogen III. Uroporphyrinogen III <=> Coproporphyrinogen III + 4 CO2 (R03197, EC 4.1.1.37). Catalysed by uroporphyrinogen decarboxylase: hemE (K5O09_17875).
Step 8: Coproporphyrinogen III => Protoporphyrinogen IX. Reaction R03220 or R06895. No gene is listed for this step.
Step 9: Protoporphyrinogen IX => Protoporphyrin. Protoporphyrinogen IX + 3 Quinone <=> Protoporphyrin + 3 Hydroquinone (R09489, EC 1.3.5.3). Catalysed by menaquinone-dependent protoporphyrinogen oxidase: K5O09_08350, K5O09_13550.
Step 10: Protoporphyrin => Heme. Protoporphyrin + Fe2+ <=> Heme + 2 H+ (R00310, EC 4.98.1.1). Catalysed by protoporphyrin/coproporphyrin ferrochelatase: K5O09_13520.

## Reaction sequence 7 (genes listed for only part of it)
Step 1: GTP => 2,5-Diamino-6-(5-phospho-D-ribosylamino)pyrimidin-4(3H)-one. GTP + 4 H2O <=> Formate + 2,5-Diamino-6-(5-phospho-D-ribosylamino)pyrimidin-4(3H)-one + 2 Orthophosphate (R00425, EC 3.5.4.25). Catalysed by 3,4-dihydroxy 2-butanone 4-phosphate synthase / GTP cyclohydrolase II: ribB (K5O09_09975).
Step 2: 2,5-Diamino-6-(5-phospho-D-ribosylamino)pyrimidin-4(3H)-one => 5-Amino-6-(5'-phosphoribosylamino)uracil. 2,5-Diamino-6-(5-phospho-D-ribosylamino)pyrimidin-4(3H)-one + H2O <=> 5-Amino-6-(5'-phosphoribosylamino)uracil + Ammonia (R03459, EC 3.5.4.26). Catalysed by diaminohydroxyphosphoribosylaminopyrimidine deaminase / 5-amino-6-(5-phosphoribosylamino)uracil reductase: ribD (K5O09_09985).
Step 3: 5-Amino-6-(5'-phosphoribosylamino)uracil => 5-Amino-6-(5'-phospho-D-ribitylamino)uracil. 5-Amino-6-(5'-phospho-D-ribitylamino)uracil + NADP+ <=> 5-Amino-6-(5'-phosphoribosylamino)uracil + NADPH + H+ (R03458, EC 1.1.1.193). Catalysed by diaminohydroxyphosphoribosylaminopyrimidine deaminase / 5-amino-6-(5-phosphoribosylamino)uracil reductase: ribD.
Step 4: 5-Amino-6-(5'-phospho-D-ribitylamino)uracil => 5-Amino-6-(1-D-ribitylamino)uracil. Reaction R07280. No gene is listed for this step.
Step 5: New starting compound: D-Ribulose 5-phosphate => L-3,4-Dihydroxybutan-2-one 4-phosphate. D-Ribulose 5-phosphate <=> L-3,4-Dihydroxybutan-2-one 4-phosphate + Formate (R07281, EC 4.1.99.12). Catalysed by 3,4-dihydroxy 2-butanone 4-phosphate synthase / GTP cyclohydrolase II: ribB.
Step 6: 5-Amino-6-(1-D-ribitylamino)uracil + L-3,4-Dihydroxybutan-2-one 4-phosphate => 6,7-Dimethyl-8-(D-ribityl)lumazine. 5-Amino-6-(1-D-ribitylamino)uracil + L-3,4-Dihydroxybutan-2-one 4-phosphate <=> 6,7-Dimethyl-8-(D-ribityl)lumazine + 2 H2O + Orthophosphate (R04457, EC 2.5.1.78). Catalysed by 6,7-dimethyl-8-ribityllumazine synthase: ribH (K5O09_09970).
Step 7: 6,7-Dimethyl-8-(D-ribityl)lumazine => Riboflavin. 2 6,7-Dimethyl-8-(D-ribityl)lumazine <=> Riboflavin + 5-Amino-6-(1-D-ribitylamino)uracil (R00066, EC 2.5.1.9). Catalysed by riboflavin synthase: K5O09_09980.
Step 8: Riboflavin => FMN. ATP + Riboflavin <=> ADP + FMN (R00549, EC 2.7.1.26). Catalysed by riboflavin kinase / FMN adenylyltransferase: K5O09_11800.
Step 9: FMN => FAD. ATP + FMN <=> Diphosphate + FAD (R00161, EC 2.7.7.2). Catalysed by riboflavin kinase / FMN adenylyltransferase: K5O09_11800.

## Reaction sequence 8 (genes listed for only part of it)
Step 1: L-Glutamyl-tRNA(Glu) => (S)-4-Amino-5-oxopentanoate. Reaction R04109 (K5O09_17870), as in step 2 of reaction sequence 6.
Step 2: (S)-4-Amino-5-oxopentanoate => 5-Aminolevulinate. Reaction R02272 (hemL), as in step 3 of reaction sequence 6.
Step 3: 5-Aminolevulinate => Porphobilinogen. Reaction R00036 (hemB), as in step 4 of reaction sequence 6.
Step 4: Porphobilinogen => Hydroxymethylbilane. Reaction R00084 (hemC), as in step 5 of reaction sequence 6.
Step 5: Hydroxymethylbilane => Uroporphyrinogen III. Reaction R03165 (K5O09_17890), as in step 6 of reaction sequence 6.
Step 6: Uroporphyrinogen III => Coproporphyrinogen III. Reaction R03197 (hemE), as in step 7 of reaction sequence 6.
Step 7: Coproporphyrinogen III => Coproporphyrin III. Reaction R04178. No gene is listed for this step.
Step 8: Coproporphyrin III => Fe-coproporphyrin III. Fe-coproporphyrin III + 2 H+ <=> Coproporphyrin III + Fe2+ (R11329, EC 4.99.1.9). Catalysed by protoporphyrin/coproporphyrin ferrochelatase: K5O09_13520.
Step 9: Fe-coproporphyrin III => Heme. Fe-coproporphyrin III + 2 Hydrogen peroxide <=> Heme + 2 CO2 + 4 H2O (R11522, EC 1.3.98.5). Catalysed by hydrogen peroxide-dependent heme synthase: K5O09_13515.

## Reaction sequence 9
Step 1: L-Glutamine => Carbamoyl phosphate. 2 ATP + L-Glutamine + HCO3- + H2O <=> 2 ADP + Orthophosphate + L-Glutamate + Carbamoyl phosphate (R00575, EC 6.3.5.5). Catalysed by carbamoyl-phosphate synthase large subunit: carB (K5O09_10045); carbamoyl-phosphate synthase small subunit: carA (K5O09_10050).
Step 2: Carbamoyl phosphate => N-Carbamoyl-L-aspartate. Carbamoyl phosphate + L-Aspartate <=> Orthophosphate + N-Carbamoyl-L-aspartate (R01397, EC 2.1.3.2). Catalysed by aspartate carbamoyltransferase catalytic subunit: K5O09_10065.
Step 3: N-Carbamoyl-L-aspartate => (S)-Dihydroorotate. (S)-Dihydroorotate + H2O <=> N-Carbamoyl-L-aspartate (R01993, EC 3.5.2.3). Catalysed by dihydroorotase: K5O09_10060, K5O09_12495.
Step 4: (S)-Dihydroorotate => Orotate. (S)-Dihydroorotate + Quinone <=> Orotate + Hydroquinone (R01868, EC 1.3.5.2). Catalysed by dihydroorotate dehydrogenase: K5O09_08415.
Step 5: Orotate + 5-Phospho-alpha-D-ribose 1-diphosphate => Orotidine 5'-phosphate. Orotidine 5'-phosphate + Diphosphate <=> Orotate + 5-Phospho-alpha-D-ribose 1-diphosphate (R01870, EC 2.4.2.10). Catalysed by orotate phosphoribosyltransferase: pyrE (K5O09_16205).
Step 6: Orotidine 5'-phosphate => UMP. Orotidine 5'-phosphate <=> UMP + CO2 (R00965, EC 4.1.1.23). Catalysed by orotidine-5'-phosphate decarboxylase: pyrF (K5O09_10040).

## Reaction sequence 10 (genes listed for only part of it)
Step 1: Chorismate <=> Isochorismate. Reaction R01717. No gene is listed for this step.
Step 2: Isochorismate => 2-Succinyl-5-enolpyruvyl-6-hydroxy-3-cyclohexene-1-carboxylate. Isochorismate + 2-Oxoglutarate <=> 2-Succinyl-5-enolpyruvyl-6-hydroxy-3-cyclohexene-1-carboxylate + CO2 (R08165, EC 2.2.1.9). Catalysed by 2-succinyl-5-enolpyruvyl-6-hydroxy-3-cyclohexene-1-carboxylate synthase: menD (K5O09_01865).
Step 3: 2-Succinyl-5-enolpyruvyl-6-hydroxy-3-cyclohexene-1-carboxylate => (1R,6R)-6-Hydroxy-2-succinylcyclohexa-2,4-diene-1-carboxylate. Reaction R08166. No gene is listed for this step.
Step 4: (1R,6R)-6-Hydroxy-2-succinylcyclohexa-2,4-diene-1-carboxylate => 2-Succinylbenzoate. 2-Succinylbenzoate + H2O <=> (1R,6R)-6-Hydroxy-2-succinylcyclohexa-2,4-diene-1-carboxylate (R04031, EC 4.2.1.113). Catalysed by o-succinylbenzoate synthase: K5O09_01860.
Step 5: 2-Succinylbenzoate => 2-Succinylbenzoyl-CoA. ATP + 2-Succinylbenzoate + CoA <=> AMP + Diphosphate + 2-Succinylbenzoyl-CoA (R04030, EC 6.2.1.26). Catalysed by o-succinylbenzoate---CoA ligase: menE (K5O09_01835).
Step 6: 2-Succinylbenzoyl-CoA => 1,4-Dihydroxy-2-naphthoyl-CoA. 2-Succinylbenzoyl-CoA <=> 1,4-Dihydroxy-2-naphthoyl-CoA + H2O (R07263, EC 4.1.3.36). Catalysed by naphthoate synthase: K5O09_01845.
Step 7: 1,4-Dihydroxy-2-naphthoyl-CoA => 1,4-Dihydroxy-2-naphthoate. Reaction R07262. No gene is listed for this step.
Step 8: 1,4-Dihydroxy-2-naphthoate + all-trans-Polyprenyl diphosphate => Demethylmenaquinol. all-trans-Polyprenyl diphosphate + 1,4-Dihydroxy-2-naphthoate <=> Demethylmenaquinol + Diphosphate + CO2 (R10757, EC 2.5.1.74). Catalysed by 1,4-dihydroxy-2-naphthoate polyprenyltransferase: K5O09_01830.
Step 9: Demethylmenaquinol => Menaquinol. Demethylmenaquinol + S-Adenosyl-L-methionine <=> Menaquinol + S-Adenosyl-L-homocysteine (R09736, EC 2.1.1.163). Catalysed by demethylmenaquinone methyltransferase / 2-methoxy-6-polyprenyl-1,4-benzoquinol methylase: K5O09_01880.

## Reaction sequence 11 (genes listed for only part of it)
Step 1: Tetrahydrofolate => 5,10-Methylenetetrahydrofolate. 5,10-Methylenetetrahydrofolate + Glycine + H2O <=> Tetrahydrofolate + L-Serine (R00945, EC 2.1.2.1). Catalysed by glycine hydroxymethyltransferase: K5O09_14325.
Step 2: 5,10-Methylenetetrahydrofolate <=> 5,10-Methenyltetrahydrofolate. 5,10-Methylenetetrahydrofolate + NADP+ <=> 5,10-Methenyltetrahydrofolate + NADPH (R01220, EC 1.5.1.5). Catalysed by methylenetetrahydrofolate dehydrogenase (NADP+) / methenyltetrahydrofolate cyclohydrolase: K5O09_14320.
Step 3: 5,10-Methenyltetrahydrofolate <=> 10-Formyltetrahydrofolate. 5,10-Methenyltetrahydrofolate + H2O <=> 10-Formyltetrahydrofolate + H+ (R01655, EC 3.5.4.9). Catalysed by methylenetetrahydrofolate dehydrogenase (NADP+) / methenyltetrahydrofolate cyclohydrolase: K5O09_14320.
Step 4: 10-Formyltetrahydrofolate => Tetrahydrofolate. Reaction R00943. No gene is listed for this step.

## Further reactions
Uroporphyrinogen III => Precorrin 2. 2 S-Adenosyl-L-methionine + Uroporphyrinogen III <=> 2 S-Adenosyl-L-homocysteine + Precorrin 2 (R03194, EC 2.1.1.107). Catalysed by uroporphyrinogen III methyltransferase / synthase: K5O09_17890.
Malonyl-[acp] methyl ester => 3-Ketoglutaryl-[acp] methyl ester. Malonyl-[acp] methyl ester + Malonyl-[acyl-carrier protein] <=> 3-Ketoglutaryl-[acp] methyl ester + CO2 + Acyl-carrier protein (R10115, EC 2.3.1.179). Catalysed by 3-oxoacyl-[acyl-carrier-protein] synthase II: K5O09_06885.
3-Ketoglutaryl-[acp] methyl ester => 3-Hydroxyglutaryl-[acp] methyl ester. 3-Ketoglutaryl-[acp] methyl ester + NADPH + H+ <=> 3-Hydroxyglutaryl-[acp] methyl ester + NADP+ (R10116, EC 1.1.1.100). Catalysed by 3-oxoacyl-[acyl-carrier protein] reductase: K5O09_15950.
Glutaryl-[acp] methyl ester => 3-Ketopimeloyl-[acp] methyl ester. Glutaryl-[acp] methyl ester + Malonyl-[acyl-carrier protein] <=> 3-Ketopimeloyl-[acp] methyl ester + CO2 + Acyl-carrier protein (R10119, EC 2.3.1.179). Catalysed by 3-oxoacyl-[acyl-carrier-protein] synthase II: K5O09_06885.
3-Ketopimeloyl-[acp] methyl ester => 3-Hydroxypimeloyl-[acp] methyl ester. 3-Ketopimeloyl-[acp] methyl ester + NADPH + H+ <=> 3-Hydroxypimeloyl-[acp] methyl ester + NADP+ (R10120, EC 1.1.1.100). Catalysed by 3-oxoacyl-[acyl-carrier protein] reductase: K5O09_15950.
Thiamin monophosphate => Thiamin diphosphate. ATP + Thiamin monophosphate <=> ADP + Thiamin diphosphate (R00617, EC 2.7.4.16). Catalysed by thiamine-monophosphate kinase: K5O09_05660.
2-Methoxy-6-all-trans-polyprenyl-1,4-benzoquinol => 5-Methoxy-2-methyl-3-(all-trans-polyprenyl)benzene-1,4-diol. S-Adenosyl-L-methionine + 2-Methoxy-6-all-trans-polyprenyl-1,4-benzoquinol <=> S-Adenosyl-L-homocysteine + 5-Methoxy-2-methyl-3-(all-trans-polyprenyl)benzene-1,4-diol (R09737, EC 2.1.1.201). Catalysed by demethylmenaquinone methyltransferase / 2-methoxy-6-polyprenyl-1,4-benzoquinol methylase: K5O09_01880.
D-Fructose 6-phosphate => D-Mannose 6-phosphate. D-Mannose 6-phosphate <=> D-Fructose 6-phosphate (R00772, EC 5.3.1.8). Catalysed by mannose-6-phosphate isomerase: manA (K5O09_03530), manA (K5O09_13185), K5O09_18105.
6-(Hydroxymethyl)-7,8-dihydropterin => Dihydropteroate. 6-(Hydroxymethyl)-7,8-dihydropterin + 4-Aminobenzoate <=> Dihydropteroate + H2O (R03066, EC 2.5.1.15). Catalysed by dihydropteroate synthase: folP (K5O09_02285).
6-Hydroxymethyl-7,8-dihydropterin diphosphate => Dihydropteroate. 6-Hydroxymethyl-7,8-dihydropterin diphosphate + 4-Aminobenzoate <=> Diphosphate + Dihydropteroate (R03067, EC 2.5.1.15). Catalysed by dihydropteroate synthase: folP.
Dihydropteroate => Dihydrofolate. ATP + Dihydropteroate + L-Glutamate <=> ADP + Orthophosphate + Dihydrofolate (R02237, EC 6.3.2.12, 6.3.2.17). Catalysed by dihydrofolate synthase / folylpolyglutamate synthase: K5O09_12075.
D-Glucose 1-phosphate => UDP-glucose. UTP + D-Glucose 1-phosphate <=> Diphosphate + UDP-glucose (R00289, EC 2.7.7.9). Catalysed by UTP--glucose-1-phosphate uridylyltransferase: K5O09_18020.
UDP-glucose => UDP-glucuronate. UDP-glucose + H2O + 2 NAD+ <=> UDP-glucuronate + 2 NADH + 2 H+ (R00286, EC 1.1.1.22). Catalysed by UDPglucose 6-dehydrogenase: K5O09_02930, K5O09_16260, K5O09_17010.
2-Oxo-3-hydroxy-4-phosphobutanoate <=> O-Phospho-4-hydroxy-L-threonine. O-Phospho-4-hydroxy-L-threonine + 2-Oxoglutarate <=> 2-Oxo-3-hydroxy-4-phosphobutanoate + L-Glutamate (R05085, EC 2.6.1.52). Catalysed by phosphoserine aminotransferase: serC (K5O09_02960).
Pyridoxine phosphate => Pyridoxal phosphate. Pyridoxine phosphate + Oxygen <=> Hydrogen peroxide + Pyridoxal phosphate (R00278, EC 1.4.3.5). Catalysed by pyridoxamine 5'-phosphate oxidase: K5O09_05440.
(2S)-2-Phospholactate => (2S)-Lactyl-2-diphospho-5'-guanosine. (2S)-2-Phospholactate + GTP <=> (2S)-Lactyl-2-diphospho-5'-guanosine + Diphosphate (R09397, EC 2.7.7.68). Catalysed by 2-phospho-L-lactate/phosphoenolpyruvate guanylyltransferase: cofC (K5O09_06685).
(2S)-Lactyl-2-diphospho-5'-guanosine + 7,8-Didemethyl-8-hydroxy-5-deazariboflavin => Coenzyme F420-0. 7,8-Didemethyl-8-hydroxy-5-deazariboflavin + (2S)-Lactyl-2-diphospho-5'-guanosine <=> Coenzyme F420-0 + GMP (R09398, EC 2.7.8.28). Catalysed by LPPG:FO 2-phospho-L-lactate transferase: cofD (K5O09_06690).
GTP => (8S)-3',8-Cyclo-7,8-dihydroguanosine 5'-triphosphate. GTP + S-Adenosyl-L-methionine + Reduced acceptor <=> (8S)-3',8-Cyclo-7,8-dihydroguanosine 5'-triphosphate + 5'-Deoxyadenosine + L-Methionine + Acceptor (R09394, EC 4.1.99.22). Catalysed by GTP 3',8-cyclase: moaA (K5O09_13905).
(8S)-3',8-Cyclo-7,8-dihydroguanosine 5'-triphosphate => Precursor Z. (8S)-3',8-Cyclo-7,8-dihydroguanosine 5'-triphosphate + H2O <=> Precursor Z + Diphosphate (R11372, EC 4.6.1.17). Catalysed by cyclic pyranopterin monophosphate synthase: moaC (K5O09_13915).
Adenylated molybdopterin => Molybdoenzyme molybdenum cofactor. Adenylated molybdopterin + Molybdate <=> Molybdoenzyme molybdenum cofactor + AMP + H2O (R09735, EC 2.10.1.1). Catalysed by molybdopterin molybdotransferase: K5O09_03595, K5O09_13910.
D-Ribose 5-phosphate + D-Glyceraldehyde 3-phosphate + L-Glutamine => Pyridoxal phosphate. D-Ribose 5-phosphate + D-Glyceraldehyde 3-phosphate + L-Glutamine <=> Pyridoxal phosphate + L-Glutamate + 3 H2O + Orthophosphate (R10089, EC 4.3.3.6). Catalysed by pyridoxal 5'-phosphate synthase pdxS subunit: pdxS (K5O09_10335); pyridoxal 5'-phosphate synthase pdxT subunit: pdxT (K5O09_10320).
Chorismate => 4-Amino-4-deoxychorismate. Chorismate + L-Glutamine <=> 4-Amino-4-deoxychorismate + L-Glutamate (R01716, EC 2.6.1.85). Catalysed by para-aminobenzoate synthetase component II: K5O09_00100; para-aminobenzoate synthetase component I: K5O09_10385.
Phylloquinone => Phylloquinol. Phylloquinone + NADH + H+ <=> Phylloquinol + NAD+ (R03816, EC 1.6.5.2). Catalysed by NAD(P)H dehydrogenase (quinone): K5O09_00285, K5O09_00670.
Heme => Heme O. Heme + H2O + trans,trans-Farnesyl diphosphate <=> Heme O + Diphosphate (R07411, EC 2.5.1.141). Catalysed by heme o synthase: K5O09_09330.
Heme O => Heme A. Heme O + H2O + 2 Acceptor <=> Heme A + 2 Reduced acceptor (R07412, EC 1.17.99.9). Catalysed by heme a synthase: K5O09_10995.
GTP => 7,8-Dihydroneopterin 3'-triphosphate. GTP + H2O <=> 7,8-Dihydroneopterin 3'-triphosphate + Formate (R00424, EC 3.5.4.16). Catalysed by GTP cyclohydrolase IA: folE (K5O09_02280), K5O09_11755.
Menaquinone => Menaquinol. Menaquinone + H+ + NADH <=> Menaquinol + NAD+ (R02964, EC 1.6.5.2). Catalysed by NAD(P)H dehydrogenase (quinone): K5O09_00285, K5O09_00670.
NAD+ => NADP+. ATP + NAD+ <=> ADP + NADP+ (R00104, EC 2.7.1.23). Catalysed by NAD+ kinase: K5O09_11075.
Tetrahydrofolate <=> THF-L-glutamate. ATP + Tetrahydrofolate + L-Glutamate <=> ADP + Orthophosphate + THF-L-glutamate (R00942, EC 6.3.2.17). Catalysed by dihydrofolate synthase / folylpolyglutamate synthase: K5O09_12075.
Enzyme N6-(dihydrolipoyl)lysine <=> Enzyme N6-(lipoyl)lysine. Enzyme N6-(dihydrolipoyl)lysine + NAD+ <=> Enzyme N6-(lipoyl)lysine + NADH + H+ (R07618, EC 1.8.1.4). Catalysed by dihydrolipoyl dehydrogenase: lpdA (K5O09_08390).
L-Methionine => S-Adenosyl-L-methionine. Orthophosphate + Diphosphate + S-Adenosyl-L-methionine <=> ATP + L-Methionine + H2O (R00177, EC 2.5.1.6). Catalysed by S-adenosylmethionine synthetase: metK (K5O09_10015).
Nicotinamide => Nicotinate. Nicotinamide + H2O <=> Nicotinate + Ammonia (R01268, EC 3.5.1.19). Catalysed by nicotinamidase/pyrazinamidase: K5O09_10585.
Nicotinate => Nicotinate D-ribonucleotide. Nicotinate D-ribonucleotide + Diphosphate + ADP + Orthophosphate <=> Nicotinate + 5-Phospho-alpha-D-ribose 1-diphosphate + ATP + H2O + H+ (R01724, EC 6.3.4.21). Catalysed by nicotinate phosphoribosyltransferase: K5O09_06130.
L-Cysteine => [Enzyme]-S-sulfanylcysteine. [Enzyme]-cysteine + L-Cysteine <=> [Enzyme]-S-sulfanylcysteine + L-Alanine (R07460, EC 2.8.1.7). Catalysed by cysteine desulfurase: K5O09_05105, K5O09_08470.
Octanoic acid => [Lipoyl-carrier protein E2]-N6-octanoyl-L-lysine. ATP + Octanoic acid + Lipoyl-carrier protein E2 <=> [Lipoyl-carrier protein E2]-N6-octanoyl-L-lysine + AMP + Diphosphate (R12429, EC 6.3.1.20). Catalysed by lipoate---protein ligase: K5O09_05270.
THF-polyglutamate <=> THF-polyglutamate. ATP + THF-polyglutamate(n) + L-Glutamate <=> ADP + Orthophosphate + THF-polyglutamate(n+1) (R04241, EC 6.3.2.17). Catalysed by dihydrofolate synthase / folylpolyglutamate synthase: K5O09_12075.

This pathway is Biosynthesis of cofactors - Cellulomonas sp. C5510.
KEGG pathway celc01240
Class: Pathway map

## Modules complete in this genome
Adenine ribonucleotide biosynthesis, IMP => ADP,ATP (M00049)
Pyrimidine ribonucleotide biosynthesis, UMP => UDP/UTP,CDP/CTP (M00052)
NAD biosynthesis, aspartate => quinolinate => NAD (M00115)
Pantothenate biosynthesis, valine/L-aspartate => pantothenate (M00119)
Coenzyme A biosynthesis, pantothenate => CoA (M00120)
Pyridoxal phosphate biosynthesis, R5P + glyceraldehyde-3P + glutamine => pyridoxal-P (M00916)
